Pentose phosphate pathway in Prevotella melaninogenica
Subsystem of 28132.5 (emmamglass/Bacterial_Pathogens_GENRE_Database), a genome-scale metabolic model of Prevotella melaninogenica. It holds 13 reactions and 14 genes.
The model file names no subsystems; reactions are grouped by the subsystem or pathway that their identifiers have in BiGG, VMH, KEGG or MetaCyc, so a group may be only a fragment of its pathway.
Gene identifiers with a prefix, such as salx:SALLE_v1c03860, appear to be sequence matches in KEGG and can belong to other species.

1. Phosphoglucomutase (rxn34262_c), EC 5.4.2.2, 5.4.2.7
   Ribose 1-phosphate <=> alpha-D-Ribose 5-phosphate  (cytosol)
   Genes: salx:SALLE_v1c03860 or pmz:HMPREF0659_A6890

2. Transketolase (rxn34273_c), EC 2.2.1.1
   D-Xylulose5-phosphate + alpha-D-Ribose 5-phosphate <=> Sedoheptulose7-phosphate + Glyceraldehyde3-phosphate  (cytosol)
   Genes: pfus:ADJ77_07855 or pmz:HMPREF0659_A6472

3. 2-Deoxy-D-Ribose-5-Phosphate Acetaldehyde-Lyase (D-Glyceraldehyde-3-Phosphate-Forming) (rxn00784_c), EC 4.1.2.4
   deoxyribose-5-phosphate <=> Acetaldehyde + Glyceraldehyde3-phosphate  (cytosol)
   Genes: pmz:HMPREF0659_A5038

4. D-Fructose 6-phosphate:D-glyceraldehyde-3-phosphate glycolaldehyde transferase (rxn27536_c), EC 2.2.1.1
   D-Xylulose5-phosphate + D-Erythrose4-phosphate <=> Glyceraldehyde3-phosphate + 6-O-phosphonato-beta-D-fructofuranose  (cytosol)
   Genes: pfus:ADJ77_07855 or pmz:HMPREF0659_A6472

5. TRANSALDOL-RXN (rxn29919_c), EC 2.2.1.2
   Glyceraldehyde3-phosphate + Sedoheptulose7-phosphate <=> D-Erythrose4-phosphate + 6-O-phosphonato-beta-D-fructofuranose  (cytosol)

6. Ribokinase (rxn33469_c), EC 2.7.1.15
   D-Ribose + ATP <=> ADP + H+ + ribose-5-phosphate  (cytosol)
   Genes: mbj:KQ51_01759

7. 5-phosphoribose pyrophosphorylase (rxn38273_c), EC 2.7.6.1
   ATP + ribose-5-phosphate <=> PRPP + AMP + H+  (cytosol)
   Genes: pmz:HMPREF0659_A6685

8. 5-phosphoribose isomerase (rxn38284_c), EC 5.3.1.6
   ribose-5-phosphate <=> D-Ribulose5-phosphate  (cytosol)
   Genes: pcay:FRD00_24375 or pmz:HMPREF0659_A6471

9. Erythrose-4-Phosphate Epimerase (rxn28146_c), EC 5.1.3.1
   D-Ribulose5-phosphate <=> D-Xylulose5-phosphate  (cytosol)
   Genes: pmz:HMPREF0659_A5924

10. Deoxyribokinase (rxn01987_c), EC 2.7.1.15
   deoxyribose-5-phosphate + ADP + H+ <=> Thyminose + ATP  (cytosol)
   Genes: mbj:KQ51_01759

11. ATP:(R)-glycerate 2-phosphotransferase (rxn27876_c), EC 2.7.1.-, 2.7.1.165, 2.7.1.31
   ATP + Glycerate <=> ADP + H+ + 2-Phospho-D-glycerate  (cytosol)
   Genes: pmz:HMPREF0659_A5842 or caer:CSV91_07250

12. D-Glucono-1,5-lactone lactonohydrolase (rxn01107_c), EC 3.1.1.17
   Gluconolactone + H2O <=> GLCN + H+  (cytosol)
   Genes: add:HUW48_06260

13. 6-Phosphogluconolactonase (rxn19018_c), EC 3.1.1.31
   6-phospho-D-glucono-1-5-lactone + H2O <=> 6-Phospho-D-gluconate + H+  (cytosol)
   Genes: pmz:HMPREF0659_A5119